1121114.32 (emmamglass/ProbioticsAndWomensHealth): Riboflavin metabolism
Organism: Blautia producta ATCC 27340 = DSM 2950
5 reactions and 12 genes.
The model file names no subsystems; reactions are grouped by the subsystem or pathway that their identifiers have in BiGG, VMH, KEGG or MetaCyc, so a group may be only a fragment of its pathway.
The model names genes by KEGG entries, such as shom:EGX58_01965. These are probably homologs, not this organism's own genes.

reaction | equation | compartment | EC | gene rule | PMID
rxn31834_c: 5-amino-6-(5-phosphoribitylamino)uracil phosphatase | 5-Amino-6--5-phosphoribitylaminouracil + H2O => 4--1-D-Ribitylamino-5-aminouracil + Phosphate | cytosol | 3.1.3.-, 3.1.3.104 | shom:EGX58_01965 or erm:EYR00_04730 or vat:B7L28_00140 or ocn:CUC15_14390 or bxi:BK049_05950 or jpo:G7058_09715 or pchi:PC41400_25605 | -
rxn01699_c: Hydroquinone:oxygen oxidoreductase | 2 Quinol + O2 => 2 Chinone + 2 H2O | cytosol | 1.14.18.1 | mdx:BTO20_18015 | -
rxn32424_c: ATP:riboflavin 5'-phosphotransferase | Riboflavin + ATP <=> FMN + ADP | cytosol | 2.7.1.26 | csci:HDCHBGLK_02269 or sbr:SY1_23010 or bpro:PMF13cell1_03001 or fpla:A4U99_08190 | -
rxn33129_c: ATP:FMN adenylyltransferase | ATP + FMN => FAD + PPi | cytosol | 2.7.7.2 | csci:HDCHBGLK_02269 or sbr:SY1_23010 or bpro:PMF13cell1_03001 or fpla:A4U99_08190 | -
rxn38689_c: Fmn Hydrolase | H2O + FMN => Phosphate + H+ + Riboflavin | cytosol | 3.1.3.-, 3.1.3.102, 3.1.3.2 | erm:EYR00_04730 or jpo:G7058_09715 | -